One subsystem of Path2Models BMID000000141745, a genome-scale metabolic model of Microcystis aeruginosa (strain NIES-843): 25 reactions and 27 genes.
The model assigns no subsystems; reactions are grouped by the KEGG pathway of their KEGG reaction, so a group may be only a fragment of its pathway. Arrows are two-way because the pipeline did not curate directions.

1. oxalosuccinate carboxy-lyase (2-oxoglutarate-forming), EC 1.1.1.41, 1.1.1.42, 4.1.1.-
   H(+) + oxalatosuccinate(3-) ⇌ CO(2) + 2-oxoglutarate  (intracellular)
   Genes: MAE_62530 or MetaCyc_GHO8_6305_MONOMER

2. Isocitrate:NAD+ oxidoreductase (decarboxylating), EC 1.1.1.286, 1.1.1.41
   NAD(+) + isocitrate(3-) ⇌ NADH(2-) + CO(2) + 2-oxoglutarate  (intracellular)
   Genes: MAE_62530

3. 2-oxoglutarate:ferredoxin oxidoreductase (decarboxylating), EC 1.2.7.3
   2 H(+) + CO(2) + 2 reduced ferredoxin + succinyl-CoA(5-) ⇌ CoA + 2 oxidized ferredoxin + 2-oxoglutarate  (intracellular)
   Genes: MAE_50450

4. R00621, EC 1.2.4.2
   2 H(+) + 2-oxoglutarate + Thiamine diphosphate ⇌ CO(2) + 3-Carboxy-1-hydroxypropyl-ThPP  (intracellular)
   Genes: MAE_50450

5. R03316, EC 1.2.4.2
   [Dihydrolipoyllysine-residue succinyltransferase] S-succinyldihydrolipoyllysine + Thiamine diphosphate ⇌ 3-Carboxy-1-hydroxypropyl-ThPP + Enzyme N6-(lipoyl)lysine  (intracellular)
   Genes: MAE_50450

6. R03270, EC 1.2.4.1
   H(+) + [Dihydrolipoyllysine-residue acetyltransferase] S-acetyldihydrolipoyllysine + Thiamine diphosphate ⇌ 2-Hydroxyethyl-ThPP + Enzyme N6-(lipoyl)lysine  (intracellular)
   Genes: MAE_05620 or MAE_44510 or MAE_50450 or MAE_59640

7. pyruvate:thiamin diphosphate acetaldehydetransferase (decarboxylating), EC 1.2.4.1, 2.2.1.6, 4.1.1.1
   H(+) + H(+) + pyruvate + Thiamine diphosphate ⇌ CO(2) + 2-Hydroxyethyl-ThPP  (intracellular)
   Genes: MAE_05620 or MAE_44510 or MAE_06010 or MAE_48120 or MAE_50700 or MAE_50450 or MAE_59640 or MetaCyc_GHO8_4485_MONOMER or MetaCyc_GHO8_563_MONOMER

8. ATP:oxaloacetate carboxy-lyase (transphosphorylating;phosphoenolpyruvate-forming), EC 4.1.1.49
   CO(2) + ADP + phosphoenolpyruvate ⇌ ATP + oxaloacetate  (intracellular)
   Genes: MAE_06160 or MAE_38820 or MetaCyc_GHO8_617_MONOMER or MetaCyc_GHO8_3910_MONOMER

9. acetyl-CoA:oxaloacetate C-acetyltransferase (thioester-hydrolysing), EC 2.3.3.1, 2.3.3.3, 4.1.3.7
   H2O + acetyl-CoA(4-) + oxaloacetate ⇌ H(+) + CoA + citrate  (intracellular)
   Genes: MAE_05230 or MetaCyc_GHO8_524_MONOMER

10. citrate hydro-lyase (cis-aconitate-forming), EC 4.2.1.3, 4.2.1.4
   H2O + cis-aconitate(3-) ⇌ citrate  (intracellular)
   Genes: MAE_61240 or MetaCyc_GHO8_6173_MONOMER

11. acetyl-CoA:oxaloacetate C-acetyltransferase [(pro-S)-carboxymethyl-forming, ADP-phosphorylating], EC 2.3.3.8, 4.1.3.6
   CoA + citrate + ATP ⇌ acetyl-CoA(4-) + oxaloacetate + ADP + phosphate  (intracellular)
   Genes: MAE_05230

12. acetyl-CoA:enzyme N6-(dihydrolipoyl)lysine S-acetyltransferase, EC 2.3.1.12
   dihydrolipoylprotein + acetyl-CoA(4-) ⇌ CoA + [Dihydrolipoyllysine-residue acetyltransferase] S-acetyldihydrolipoyllysine  (intracellular)
   Genes: MAE_59640 or MAE_05620 or MAE_44510 or MAE_50450

13. pyruvate:ferredoxin 2-oxidoreductase (CoA-acetylating), EC 1.2.7.-, 1.2.7.1
   H(+) + CO(2) + reduced ferredoxin + acetyl-CoA(4-) ⇌ CoA + oxidized ferredoxin + pyruvate  (intracellular)
   Genes: MAE_05620 or MAE_44510 or MAE_50450 or MAE_59640 or MAE_38140

14. (S)-malate:NAD+ oxidoreductase, EC 1.1.1.299, 1.1.1.37, 1.1.1.38
   H(+) + NADH(2-) + oxaloacetate ⇌ NAD(+) + (S)-malate  (intracellular)
   Genes: MAE_09540

15. (S)-malate hydro-lyase (fumarate-forming), EC 4.2.1.2
   H2O + fumarate(2-) ⇌ (S)-malate  (intracellular)
   Genes: MAE_06900 or MetaCyc_GHO8_691_MONOMER

16. enzyme N6-(dihydrolipoyl)lysine:NAD+ oxidoreductase, EC 1.8.1.4
   H(+) + NADH(2-) + Enzyme N6-(lipoyl)lysine ⇌ dihydrolipoylprotein + NAD(+)  (intracellular)
   Genes: MAE_50450 or MAE_05620 or MAE_44510 or MAE_59640

17. succinyl-CoA:enzyme N6-(dihydrolipoyl)lysine S-succinyltransferase, EC 2.3.1.61
   dihydrolipoylprotein + succinyl-CoA(5-) ⇌ CoA + [Dihydrolipoyllysine-residue succinyltransferase] S-succinyldihydrolipoyllysine  (intracellular)
   Genes: MAE_50450

18. GTP:oxaloacetate carboxy-lyase (adding GTP;phosphoenolpyruvate-forming), EC 4.1.1.32
   H(+) + oxaloacetate + GTP ⇌ CO(2) + GDP(2-) + phosphoenolpyruvate  (intracellular)
   Genes: MAE_06160 or MAE_38820 or MetaCyc_GHO8_617_MONOMER or MetaCyc_GHO8_3910_MONOMER

19. ITP:oxaloacetate carboxy-lyase (adding ITP; phosphoenolpyruvate-forming), EC 4.1.1.32, 4.1.1.49
   H(+) + CO(2) + phosphoenolpyruvate + IDP ⇌ ITP(3-) + oxaloacetate  (intracellular)
   Genes: MAE_06160 or MAE_38820

20. Succinate:CoA ligase (IDP-forming), EC 6.2.1.4
   H(+) + phosphate + IDP + succinyl-CoA(5-) ⇌ CoA + succinate(2-) + ITP(3-)  (intracellular)
   Genes: MAE_29120 or MAE_29860

21. Succinate:CoA ligase (ADP-forming), EC 6.2.1.4, 6.2.1.5
   ADP + phosphate + succinyl-CoA(5-) ⇌ CoA + succinate(2-) + ATP  (intracellular)
   Genes: MAE_29120 or MAE_29860

22. Succinate:CoA ligase (GDP-forming), EC 6.2.1.4
   H(+) + CoA + succinate(2-) + GTP ⇌ GDP(2-) + phosphate + succinyl-CoA(5-)  (intracellular)
   Genes: MAE_29120 or MAE_29860

23. Succinate:ubiquinone oxidoreductase, EC 1.3.5.1
   succinate(2-) + Ubiquinone ⇌ Ubiquinol + fumarate(2-)  (intracellular)
   Genes: MAE_13670 or MAE_56250

24. Isocitrate:NADP+ oxidoreductase, EC 1.1.1.42
   H(+) + oxalatosuccinate(3-) + NADPH ⇌ NADP(+) + isocitrate(3-)  (intracellular)
   Genes: MAE_62530

25. isocitrate hydro-lyase (cis-aconitate-forming), EC 4.2.1.3
   H2O + cis-aconitate(3-) ⇌ isocitrate(3-)  (intracellular)
   Genes: MAE_61240

Genes: MAE_05620, MAE_44510, MAE_06010, MAE_48120, MAE_50700, MAE_50450, MAE_59640, MetaCyc_GHO8_4485_MONOMER, MetaCyc_GHO8_563_MONOMER, MAE_06160, MAE_38820, MetaCyc_GHO8_617_MONOMER, MetaCyc_GHO8_3910_MONOMER, MAE_29120, MAE_29860, MAE_62530, MetaCyc_GHO8_6305_MONOMER, MAE_06900, MetaCyc_GHO8_691_MONOMER, MAE_61240, MetaCyc_GHO8_6173_MONOMER, MAE_05230, MetaCyc_GHO8_524_MONOMER, MAE_09540, MAE_38140, MAE_13670, MAE_56250

Subsystem: Citrate cycle (TCA cycle)